Glyoxylate and dicarboxylate metabolism in Nocardia brasiliensis
Subsystem of 37326.9 (emmamglass/ProbioticsAndWomensHealth), a genome-scale metabolic model of Nocardia brasiliensis. It holds 19 reactions and 46 genes.
The model file names no subsystems; reactions are grouped by the subsystem or pathway that their identifiers have in BiGG, VMH, KEGG or MetaCyc, so a group may be only a fragment of its pathway.
The model names genes by KEGG entries, such as dwd:DSCW_55620. These are probably homologs, not this organism's own genes.

1. (3R)-3-Hydroxybutanoyl-CoA hydro-lyase, EC 4.2.1.55
   (R)-3-Hydroxybutanoyl-CoA <=> Crotonyl-CoA + H2O  (cytosol)
   Genes: dwd:DSCW_55620 or gms:SOIL9_19400 or rrz:CS378_10815

2. Hydroxypyruvate Aldose-Ketose-Isomerase, EC 5.3.1.22
   Hydroxypyruvate <=> Tartronate semialdehyde  (cytosol)
   Genes: nbr:O3I_010465 or nbr:O3I_016220

3. (R)-Glycerate:NADP+ oxidoreductase, EC 1.1.1.60
   NADP + Glycerate <=> NADPH + H+ + Tartronate semialdehyde  (cytosol)
   Genes: nbr:O3I_016225 or nbr:O3I_010460

4. 2-Hydroxy-3-Oxopropionate Reductase, EC 1.1.1.60
   NAD + Glycerate <=> NADH + H+ + Tartronate semialdehyde  (cytosol)
   Genes: nbr:O3I_016225 or nbr:O3I_010460

5. Glyoxylate Carboxy-Lyase (Dimerizing; Tartronate-Semialdehyde-Forming), EC 4.1.1.47
   2 Glyoxalate + H+ <=> Tartronate semialdehyde + CO2  (cytosol)
   Genes: nbr:O3I_010455

6. tartrate dehydrogenase, EC 1.1.1.93
   Tartrate + NAD <=> Oxaloglycolate + NADH + H+  (cytosol)
   Genes: nbr:O3I_030435 or nbr:O3I_016290

7. meso-Tartaric acid:NAD+ oxidoreductase, EC 1.1.1.93
   meso-Tartrate + NAD <=> NADH + H+ + Oxaloglycolate  (cytosol)
   Genes: nbr:O3I_030435 or nbr:O3I_016290

8. CAT, EC 1.11.1.21, 1.11.1.6
   2 H2O2 => 2 H2O + O2  (cytosol)
   Genes: rsa:RSal33209_0845 or nbr:O3I_032795 or nbr:O3I_021945 or nbr:O3I_001640

9. D-Ribulose 1,5-bisphosphate carboxy-lyase (dimerizing), EC 4.1.1.-, 4.1.1.39
   D-Ribulose 1,5-bisphosphate + O2 => 2-Phosphoglycolate + 2 H+ + 3-Phosphoglycerate  (cytosol)
   Genes: noz:DMB37_00985 or noz:DMB37_00980

10. Phosphoglycolate Phosphatase, Glyoxysomal, EC 3.1.3.18
   H2O + 2-Phosphoglycolate => Phosphate + Glycolate  (cytosol)
   Genes: nbr:O3I_025995 or cgy:CGLY_10085 or nbr:O3I_030795

11. Glyoxylate Reductase (Nadp+), EC 1.1.1.26, 1.1.1.79
   NADP + Glycolate <=> NADPH + Glyoxalate + H+  (cytosol)
   Genes: plap:EAO79_03370

12. 2-Keto-4-Hydroxyglutaric Aldolase, EC 4.1.3.16, 4.1.3.42
   4-Hydroxy-2-oxoglutarate <=> Pyruvate + Glyoxalate  (cytosol)
   Genes: nbr:O3I_014760 or nbr:O3I_013245

13. ICL, EC 4.1.3.1
   D-threo-Isocitric acid <=> Succinate + Glyoxalate  (cytosol)
   Genes: nbr:O3I_039170

14. (S)-2-Hydroxy-Acid Oxidase, EC 1.1.3.15
   O2 + Glycolate => H2O2 + Glyoxalate  (cytosol)
   Genes: nbr:O3I_005895

15. (2S)-ethylmalonyl-CoA epimerase, EC 5.1.99.1
   Ethylmalonyl-CoA <=> (2R)-ethylmalonyl-CoA  (cytosol)
   Genes: nbr:O3I_006340 or mmc:Mmcs_2857 or dku:Desku_1364 or exu:ESP131_05255

16. Oxalate Decarboxylase, EC 4.1.1.2
   Oxalate + H+ => CO2 + Formate  (cytosol)
   Genes: nbr:O3I_022045 or rpt:Rpal_1526

17. Nad+ Oxidoreductase, EC 1.17.1.9, 1.2.1.2
   NAD + Formate => NADH + CO2  (cytosol)
   Genes: cfm:BJL90_09760 or mrh:MycrhN_3750 or aau:AAur_1023 or psin:CAK95_12270 or msm:MSMEG_3521

18. Formyltetrahydrofolate Hydrolase, EC 3.5.1.10
   H2O + 10-Formyltetrahydrofolate <=> Formate + H+ + Tetrahydrofolate  (cytosol)
   Genes: nbr:O3I_039030

19. Aminomethyltransferase, EC 1.4.4.2, 1.8.1.4, 2.1.2.10
   Tetrahydrofolate + NAD + Glycine <=> NADH + CO2 + NH3 + 5-10-Methylenetetrahydrofolate  (cytosol)
   Genes: nbr:O3I_039495 or cbaa:SRAA_0982 or nbr:O3I_011335 or dru:Desru_3401 or nbr:O3I_017920 or ssan:NX02_15605 or naj:B1756_10535 or nbr:O3I_019205 or nbr:O3I_017895 or mtim:DIR46_25620